One subsystem of Model Exported from COBRA Toolbox (emilpaulitz/PCM), a genome-scale metabolic model of Arabidopsis thaliana: 5 reactions and 3 genes.

reaction | equation | compartment | EC | gene rule | PMID
R11228 | H2O, water + Epoxypheophorbide a <=> Red chlorophyll catabolite | chloroplast | 1.14.15.17 | none (spontaneous) | -
primary fluorescent chlorophyll catabolite:ferredoxin oxidoreductase | 2 Oxidized ferredoxin + Primary fluorescent chlorophyll catabolite <=> 2 H+, proton + 2 Reduced ferredoxin + Red chlorophyll catabolite | chloroplast | 1.3.7.12 | ACD2 [At4g37000] | -
pheophorbide-a,ferredoxin:oxygen oxidoreductase (biladiene-forming) | O2, oxygen + 2 H+, proton + 2 Reduced ferredoxin + Pheophorbide a => 2 Oxidized ferredoxin + Red chlorophyll catabolite | chloroplast | 1.14.15.17 | ACD1 [At3g44880] | -
chlorophyllide magnesium-lyase (pheophorbide-forming) | 4 H+, proton + Chlorophyllide a <=> Magnesium_cation + Pheophorbide a | chloroplast | 4.99.1.10 | AT4G11910 [At4g11910] | -
Transport of primary fluorescent chlorophyll catabolite to rest of the cell | Primary fluorescent chlorophyll catabolite [chloroplast] => Primary fluorescent chlorophyll catabolite [cytosol] | several | - | - | -

Subsystem: chlorophyll degradation